A KEGG organism pathway
Organism: Prochlorococcus marinus MIT 9313 (Prokaryotes > Bacteria > Cyanobacteriota > Prochlorococcus)
Derived from the reference map by orthology, which does not show that the pathway is active here.

[Reaction sequence 1]
1) D-Fructose 6-phosphate => D-Glucosamine 6-phosphate. L-Glutamine + D-Fructose 6-phosphate <=> L-Glutamate + D-Glucosamine 6-phosphate (R00768, EC 2.6.1.16). Catalysed by glutamine---fructose-6-phosphate transaminase (isomerizing): PMT_1953.
2) D-Glucosamine 6-phosphate => alpha-D-Glucosamine 1-phosphate. alpha-D-Glucosamine 1-phosphate <=> D-Glucosamine 6-phosphate (R02060, EC 5.4.2.10). Catalysed by phosphoglucosamine mutase: PMT_1823.
3) alpha-D-Glucosamine 1-phosphate => N-Acetyl-alpha-D-glucosamine 1-phosphate. Acetyl-CoA + alpha-D-Glucosamine 1-phosphate <=> CoA + N-Acetyl-alpha-D-glucosamine 1-phosphate (R05332, EC 2.3.1.157). Catalysed by bifunctional UDP-N-acetylglucosamine pyrophosphorylase / glucosamine-1-phosphate N-acetyltransferase: PMT_0400.
4) N-Acetyl-alpha-D-glucosamine 1-phosphate => UDP-N-acetyl-alpha-D-glucosamine. UTP + N-Acetyl-alpha-D-glucosamine 1-phosphate <=> Diphosphate + UDP-N-acetyl-alpha-D-glucosamine (R00416, EC 2.7.7.23). Catalysed by bifunctional UDP-N-acetylglucosamine pyrophosphorylase / glucosamine-1-phosphate N-acetyltransferase: PMT_0400.
5) UDP-N-acetyl-alpha-D-glucosamine => UDP-N-acetyl-3-(1-carboxyvinyl)-D-glucosamine. Phosphoenolpyruvate + UDP-N-acetyl-alpha-D-glucosamine <=> UDP-N-acetyl-3-(1-carboxyvinyl)-D-glucosamine + Orthophosphate (R00660, EC 2.5.1.7). Catalysed by UDP-N-acetylglucosamine 1-carboxyvinyltransferase: PMT_0332.
6) UDP-N-acetyl-3-(1-carboxyvinyl)-D-glucosamine => UDP-N-acetylmuramate. UDP-N-acetylmuramate + NAD+ <=> UDP-N-acetyl-3-(1-carboxyvinyl)-D-glucosamine + NADH + H+ (R03191, EC 1.3.1.98). Catalysed by UDP-N-acetylmuramate dehydrogenase: PMT_0026. Alternatively: UDP-N-acetylmuramate + NADP+ <=> UDP-N-acetyl-3-(1-carboxyvinyl)-D-glucosamine + NADPH + H+ (R03192, EC 1.3.1.98). Catalysed by UDP-N-acetylmuramate dehydrogenase: PMT_0026.

[Reaction sequence 2]
1) D-Ribulose 5-phosphate => D-Arabinose 5-phosphate. D-Arabinose 5-phosphate <=> D-Ribulose 5-phosphate (R01530, EC 5.3.1.13). Catalysed by arabinose-5-phosphate isomerase: PMT_1911.
2) D-Arabinose 5-phosphate => 3-Deoxy-D-manno-octulosonate 8-phosphate. 3-Deoxy-D-manno-octulosonate 8-phosphate + Orthophosphate <=> Phosphoenolpyruvate + D-Arabinose 5-phosphate + H2O (R03254, EC 2.5.1.55). Catalysed by 2-dehydro-3-deoxyphosphooctonate aldolase (KDO 8-P synthase): PMT_1925.
3) 3-Deoxy-D-manno-octulosonate 8-phosphate => 3-Deoxy-D-manno-octulosonate. 3-Deoxy-D-manno-octulosonate 8-phosphate + H2O <=> 3-Deoxy-D-manno-octulosonate + Orthophosphate (R03350, EC 3.1.3.45). Catalysed by 3-deoxy-D-manno-octulosonate 8-phosphate phosphatase (KDO 8-P phosphatase): PMT_1912.
4) 3-Deoxy-D-manno-octulosonate => CMP-3-deoxy-D-manno-octulosonate. CTP + 3-Deoxy-D-manno-octulosonate <=> Diphosphate + CMP-3-deoxy-D-manno-octulosonate (R03351, EC 2.7.7.38). Catalysed by 3-deoxy-manno-octulosonate cytidylyltransferase (CMP-KDO synthetase): PMT_1914.

[Reaction sequence 3]
1) D-Glucose 1-phosphate => dTDP-glucose. dTTP + D-Glucose 1-phosphate <=> Diphosphate + dTDP-glucose (R02328, EC 2.7.7.24). Catalysed by glucose-1-phosphate thymidylyltransferase: PMT_0112.
2) dTDP-glucose => dTDP-4-oxo-6-deoxy-D-glucose. dTDP-glucose <=> dTDP-4-oxo-6-deoxy-D-glucose + H2O (R06513, EC 4.2.1.46). Catalysed by dTDP-glucose 4,6-dehydratase: PMT_0115.
3) dTDP-4-oxo-6-deoxy-D-glucose <=> dTDP-4-dehydro-beta-L-rhamnose (R06514, EC 5.1.3.13). Catalysed by dTDP-4-dehydrorhamnose 3,5-epimerase: PMT_0113.
4) dTDP-4-dehydro-beta-L-rhamnose => dTDP-L-rhamnose. dTDP-L-rhamnose + NADP+ <=> dTDP-4-dehydro-beta-L-rhamnose + NADPH + H+ (R02777, EC 1.1.1.133). Catalysed by dTDP-4-dehydrorhamnose reductase: PMT_0114.

[Reaction sequence 4]
1) alpha-D-Glucose => alpha-D-Glucose 6-phosphate. ATP + alpha-D-Glucose <=> ADP + alpha-D-Glucose 6-phosphate (R01786, EC 2.7.1.2). Catalysed by glucokinase: PMT_0425; glucokinase: PMT_0437.
2) alpha-D-Glucose 6-phosphate => D-Glucose 1-phosphate. D-Glucose 1-phosphate <=> alpha-D-Glucose 6-phosphate (R00959, EC 5.4.2.2). Catalysed by phosphoglucomutase: PMT_1614.
3) D-Glucose 1-phosphate => UDP-glucose. UTP + D-Glucose 1-phosphate <=> Diphosphate + UDP-glucose (R00289, EC 2.7.7.9). Catalysed by UTP---glucose-1-phosphate uridylyltransferase: PMT_2012.

[Reaction sequence 5]
1) UDP-glucose => UDP-glucuronate. UDP-glucose + H2O + 2 NAD+ <=> UDP-glucuronate + 2 NADH + 2 H+ (R00286, EC 1.1.1.22). Catalysed by UDPglucose 6-dehydrogenase: PMT_1904.
2) UDP-glucuronate <=> UDP-D-galacturonate (R01385, EC 5.1.3.6). Catalysed by UDP-glucuronate 4-epimerase: PMT_1903.

[Reaction sequence 6 (genes listed for only part of it)]
1) D-Fructose 6-phosphate <=> D-Mannose 6-phosphate. D-Mannose 6-phosphate <=> D-Fructose 6-phosphate (R00772, EC 5.3.1.8). Catalysed by mannose-6-phosphate isomerase: PMT_1084.
2) D-Mannose 6-phosphate => D-Mannose 1-phosphate. Reaction R01818. No gene is listed for this step.
3) D-Mannose 1-phosphate => GDP-mannose. GTP + D-Mannose 1-phosphate <=> Diphosphate + GDP-mannose (R00885, EC 2.7.7.13). Catalysed by mannose-1-phosphate guanylyltransferase: PMT_2012.

[Further reactions]
* UDP-N-acetyl-alpha-D-glucosamine => UDP-2-acetamido-2,6-dideoxy-beta-L-arabino-hexos-4-ulose. UDP-N-acetyl-alpha-D-glucosamine <=> UDP-2-acetamido-2,6-dideoxy-beta-L-arabino-hexos-4-ulose + H2O (R09697, EC 4.2.1.115). Catalysed by UDP-N-acetylglucosamine 4,6-dehydratase: PMT_0095.
* 1,6-Anhydro-N-acetyl-beta-muramate => N-Acetylmuramic acid 6-phosphate. ATP + 1,6-Anhydro-N-acetyl-beta-muramate + H2O <=> ADP + N-Acetylmuramic acid 6-phosphate (R12755, EC 2.7.1.170). Catalysed by anhydro-N-acetylmuramic acid kinase: PMT_1630.
* UDP-glucuronate => UDP-D-xylose. UDP-glucuronate <=> UDP-D-xylose + CO2 (R01384, EC 4.1.1.35). Catalysed by UDP-glucuronate decarboxylase: PMT_1958.
* UDP-N-acetyl-alpha-D-glucosamine <=> UDP-N-acetyl-D-mannosamine (R00420, EC 5.1.3.14). Catalysed by UDP-N-acetylglucosamine 2-epimerase (non-hydrolysing): PMT_1312.
* UDP-glucose <=> UDP-alpha-D-galactose (R00291, EC 5.1.3.2). Catalysed by UDP-glucose 4-epimerase: PMT_0086, PMT_1907.
* D-Glucose 1-phosphate => ADP-glucose. ATP + D-Glucose 1-phosphate <=> Diphosphate + ADP-glucose (R00948, EC 2.7.7.27). Catalysed by glucose-1-phosphate adenylyltransferase: PMT_0566.
* alpha-D-Glucose 6-phosphate <=> D-Fructose 6-phosphate (R13199, EC 5.3.1.9). Catalysed by glucose-6-phosphate isomerase: PMT_0714.
* UDP-glucose => UDP-6-sulfoquinovose. UDP-glucose + Sulfite <=> UDP-6-sulfoquinovose + H2O (R05775, EC 3.13.1.1). Catalysed by UDP-sulfoquinovose synthase: PMT_0050.
* D-Fructose => D-Fructose 6-phosphate. ATP + D-Fructose <=> ADP + D-Fructose 6-phosphate (R00760, EC 2.7.1.4). Catalysed by fructokinase: PMT_0136.

This pathway is Biosynthesis of nucleotide sugars - Prochlorococcus marinus MIT 9313.
KEGG pathway pmt01250
Class: Pathway map

[Modules complete in this genome]
* CMP-KDO biosynthesis, ribulose-5P => CMP-KDO (M00063)
* UDP-Glc biosynthesis, Glc => UDP-Glc (M00549)
* dTDP-L-Rha biosynthesis, Glc-1P => dTDP-L-Rha (M00793)
* UDP-GlcNAc biosynthesis, prokaryotes, Fru-6P => UDP-GlcNAc (M00909)
* UDP-MurNAc biosynthesis, Fru-6P => UDP-MurNAc (M00995)
* UDP-GlcA/GalA biosynthesis, UDP-Glc => UDP-GlcA => UDP-GalA (M00999)
